H_sapiens_RECON1 (ankueken/SCC): N-Glycan Degradation
Organism: an organism or community that the file does not name
33 reactions and 12 genes.

1. Beta-N-acetylhexosaminidase, lysosomal
   3 H2O [compartment l] + N2m2nmn c [compartment l] + Enzyme_GPR_352 → Enzyme_GPR_352_complex
   Genes: 3074_AT1 or 3073_AT1 or (3073_AT1 and 3074_AT1)

2. AHEXASE2ly_k1
   Enzyme_GPR_352_complex → 3 H2O [compartment l] + N2m2nmn c [compartment l] + Enzyme_GPR_352
   Genes: 3074_AT1 or 3073_AT1 or (3073_AT1 and 3074_AT1)

3. Beta-N-acetylhexosaminidase, lysosomal
   Enzyme_GPR_352_complex → 3 N-Acetyl-D-glucosamine [compartment l] + M2mn c [compartment l] + Enzyme_GPR_352
   Genes: 3074_AT1 or 3073_AT1 or (3073_AT1 and 3074_AT1)

4. A MANASEly_k1
   2 H2O [compartment l] + M2mn c [compartment l] + Enzyme_GPR_424 → Enzyme_GPR_424_complex
   Genes: 4125_AT1

5. A MANASEly_k1
   Enzyme_GPR_424_complex → 2 H2O [compartment l] + M2mn c [compartment l] + Enzyme_GPR_424
   Genes: 4125_AT1

6. A MANASEly_k2
   Enzyme_GPR_424_complex → 2 D-Mannose [compartment l] + Mn c [compartment l] + Enzyme_GPR_424
   Genes: 4125_AT1

7. B MANNASEly_k1
   H2O [compartment l] + Mn c [compartment l] + Enzyme_GPR_425 → Enzyme_GPR_425_complex
   Genes: 4126_AT1

8. B MANNASEly_k1
   Enzyme_GPR_425_complex → H2O [compartment l] + Mn c [compartment l] + Enzyme_GPR_425
   Genes: 4126_AT1

9. B MANNASEly_k2
   Enzyme_GPR_425_complex → N-Acetyl-D-glucosamine [compartment l] + D-Mannose [compartment l] + Enzyme_GPR_425
   Genes: 4126_AT1

10. Beta-N-acetylhexosaminidase, lysosomal
   2 H2O [compartment l] + N2m2mn l [compartment l] + Enzyme_GPR_351 → Enzyme_GPR_351_complex
   Genes: 3073_AT1 or 3074_AT1 or (3073_AT1 and 3074_AT1)

11. AHEXASEly_k1
   Enzyme_GPR_351_complex → 2 H2O [compartment l] + N2m2mn l [compartment l] + Enzyme_GPR_351
   Genes: 3073_AT1 or 3074_AT1 or (3073_AT1 and 3074_AT1)

12. Beta-N-acetylhexosaminidase, lysosomal
   Enzyme_GPR_351_complex → 2 N-Acetyl-D-glucosamine [compartment l] + M2mn c [compartment l] + Enzyme_GPR_351
   Genes: 3073_AT1 or 3074_AT1 or (3073_AT1 and 3074_AT1)

13. Endo-beta-N-acetylglucosaminidase, lysosomal
   H2O [compartment l] + N2m2nm c [compartment l] + Enzyme_GPR_1018 → Enzyme_GPR_1018_complex
   Genes: Empty_grRule_286

14. ENGASE2ly_k1
   Enzyme_GPR_1018_complex → H2O [compartment l] + N2m2nm c [compartment l] + Enzyme_GPR_1018
   Genes: Empty_grRule_286

15. Endo-beta-N-acetylglucosaminidase, lysosomal
   Enzyme_GPR_1018_complex → N-Acetyl-D-glucosamine [compartment l] + N2m2nmn c [compartment l] + Enzyme_GPR_1018
   Genes: Empty_grRule_286

16. Endo-beta-N-acetylglucosaminidase, lysosomal
   H2O [compartment l] + S2l2n2m2m c [compartment l] + Enzyme_GPR_1019 → Enzyme_GPR_1019_complex
   Genes: Empty_grRule_287

17. ENGASEly_k1
   Enzyme_GPR_1019_complex → H2O [compartment l] + S2l2n2m2m c [compartment l] + Enzyme_GPR_1019
   Genes: Empty_grRule_287

18. Endo-beta-N-acetylglucosaminidase, lysosomal
   Enzyme_GPR_1019_complex → N-Acetyl-D-glucosamine [compartment l] + S2l2n2m2mn c [compartment l] + Enzyme_GPR_1019
   Genes: Empty_grRule_287

19. Sialidase, lysosomal
   2 H2O [compartment l] + S2l2n2m2mn c [compartment l] + Enzyme_GPR_529 → Enzyme_GPR_529_complex
   Genes: 5476_AT1 and 2720_AT1 and 2588_AT1 and 4758_AT1

20. SIAASEly_k1
   Enzyme_GPR_529_complex → 2 H2O [compartment l] + S2l2n2m2mn c [compartment l] + Enzyme_GPR_529
   Genes: 5476_AT1 and 2720_AT1 and 2588_AT1 and 4758_AT1

21. Sialidase, lysosomal
   Enzyme_GPR_529_complex → 2 N-Acetylneuraminate [compartment l] + L2n2m2mn c [compartment l] + Enzyme_GPR_529
   Genes: 5476_AT1 and 2720_AT1 and 2588_AT1 and 4758_AT1

22. Beta-galactosidase, lysosomal
   2 H2O [compartment l] + L2n2m2mn c [compartment l] + Enzyme_GPR_32 → Enzyme_GPR_32_complex
   Genes: (5476_AT1 and 2720_AT1 and 2588_AT1 and 4758_AT1) or (5476_AT1 and 2720_AT1)

23. GALASE1ly_k1
   Enzyme_GPR_32_complex → 2 H2O [compartment l] + L2n2m2mn c [compartment l] + Enzyme_GPR_32
   Genes: (5476_AT1 and 2720_AT1 and 2588_AT1 and 4758_AT1) or (5476_AT1 and 2720_AT1)

24. Beta-galactosidase, lysosomal
   Enzyme_GPR_32_complex → N2m2mn l [compartment l] + 2 D-Galactose [compartment l] + Enzyme_GPR_32
   Genes: (5476_AT1 and 2720_AT1 and 2588_AT1 and 4758_AT1) or (5476_AT1 and 2720_AT1)

25. Alpha-fucosidase, extracellular
   H2O [extracellular space] + S2l2fn2m2masn e [extracellular space] + Enzyme_GPR_266 → Enzyme_GPR_266_complex
   Genes: 2519_AT1

26. FUCASEe_k1
   Enzyme_GPR_266_complex → H2O [extracellular space] + S2l2fn2m2masn e [extracellular space] + Enzyme_GPR_266
   Genes: 2519_AT1

27. Alpha-fucosidase, extracellular
   Enzyme_GPR_266_complex → L-Fucose [extracellular space] + S2l2n2m2masn e [extracellular space] + Enzyme_GPR_266
   Genes: 2519_AT1

28. Glycosylasparaginase, lysosomal
   H2O [compartment l] + N2m2nmasn e [compartment l] + Enzyme_GPR_185 → Enzyme_GPR_185_complex
   Genes: 175_AT1

29. GASNASE2ly_k1
   Enzyme_GPR_185_complex → H2O [compartment l] + N2m2nmasn e [compartment l] + Enzyme_GPR_185
   Genes: 175_AT1

30. Glycosylasparaginase, lysosomal
   H2O [compartment l] + S2l2n2m2masn e [compartment l] + Enzyme_GPR_185 → Enzyme_GPR_185_complex
   Genes: 175_AT1

31. Glycosylasparaginase, lysosomal
   Enzyme_GPR_185_complex → Asn X Ser FSLASH Thr l [compartment l] + N2m2nm c [compartment l] + Enzyme_GPR_185
   Genes: 175_AT1

32. GASNASEly_k1
   Enzyme_GPR_185_complex → H2O [compartment l] + S2l2n2m2masn e [compartment l] + Enzyme_GPR_185
   Genes: 175_AT1

33. Glycosylasparaginase, lysosomal
   Enzyme_GPR_185_complex → Asn X Ser FSLASH Thr l [compartment l] + S2l2n2m2m c [compartment l] + Enzyme_GPR_185
   Genes: 175_AT1

Genes: 3074_AT1, 3073_AT1, 4125_AT1, 4126_AT1, Empty_grRule_286, Empty_grRule_287, 2519_AT1, 5476_AT1, 2720_AT1, 2588_AT1, 4758_AT1, 175_AT1